Cardiolipin Biosynthesis CL(i-12:0/a-15:0/i-22:0/i-15:0) (SMP0050065, PW050973)

Organism: Homo sapiens
Category: Disease

Summary:
Cardiolipin (CL) is an important component of the inner mitochondrial membrane where it constitutes about 20% of the total lipid composition. It is essential for the optimal function of numerous enzymes that are involved in mitochondrial energy metabolism. (Wikipedia) Cardiolipin biosynthesis occurs mainly in the mitochondria, but there also exists an alternative synthesis route for CDP-diacylglycerol that takes place in the endoplasmic reticulum. This second route may supplement this pathway. All membrane-localized enzymes are coloured dark green in the image. First, dihydroxyacetone phosphate (or glycerone phosphate) from glycolysis is used by the cytosolic enzyme glycerol-3-phosphate dehydrogenase [NAD(+)] to synthesize sn-glycerol 3-phosphate. Second, the mitochondrial outer membrane enzyme glycerol-3-phosphate acyltransferase esterifies an acyl-group to the sn-1 position of sn-glycerol 3-phosphate to form 1-acyl-sn-glycerol 3-phosphate (lysophosphatidic acid or LPA). Third, the enzyme 1-acyl-sn-glycerol-3-phosphate acyltransferase converts LPA into phosphatidic acid (PA or 1,2-diacyl-sn-glycerol 3-phosphate) by esterifying an acyl-group to the sn-2 position of the glycerol backbone. PA is then transferred to the inner mitochondrial membrane to continue cardiolipin synthesis. Fourth, magnesium-dependent phosphatidate cytidylyltransferase catalyzes the conversion of PA into CDP-diacylglycerol. Fifth, CDP-diacylglycerol--glycerol-3-phosphate 3-phosphatidyltransferase synthesizes phosphatidylglycerophosphate (PGP). Sixth, phosphatidylglycerophosphatase and protein-tyrosine phosphatase dephosphorylates PGP to form phosphatidylglycerol (PG). Last, cardiolipin synthase catalyzes the synthesis of cardiolipin by transferring a phosphatidyl group from a second CDP-diacylglycerol to PG. It requires a divalent metal cation cofactor. Newly synthesized cardiolipins undergo remodeling, a process carried out by the enzyme tafazzin. A mutated tafazzin gene disrupts this post-synthetic remodeling and causes Barth syndrome (BTHS), an X-linked human disease (PMID: 16973164). BTHS patients seem to lack acyl specificity and consequently, many potential cardiolipin species can exist (PMID: 16226238).

Reactions:
1. NADH + Dihydroxyacetone phosphate + Hydrogen Ion => NAD + Glycerol 3-phosphate; catalysed by Glycerol-3-phosphate dehydrogenase [NAD(+)], cytoplasmic (GPD1)
2. Isododecanoyl-CoA + Glycerol 3-phosphate => Coenzyme A + LPA(i-12:0/0:0); catalysed by Glycerol-3-phosphate acyltransferase 1, mitochondrial (GPAM)
3. LPA(i-12:0/0:0) + Anteisopentadecanoyl-CoA => Coenzyme A + PA(i-12:0/a-15:0); catalysed by 1-acyl-sn-glycerol-3-phosphate acyltransferase epsilon (AGPAT5)
4. Cytidine triphosphate + PA(i-12:0/a-15:0) => CDP-DG(i-12:0/a-15:0) + Pyrophosphate; catalysed by Phosphatidate cytidylyltransferase 2 (CDS2); EC 2.7.7.41
5. CDP-DG(i-12:0/a-15:0) + Glycerol 3-phosphate => Cytidine monophosphate + PGP(i-12:0/a-15:0); catalysed by CDP-diacylglycerol--glycerol-3-phosphate 3-phosphatidyltransferase, mitochondrial (PGS1); EC 2.7.8.5
6. Water + PGP(i-12:0/a-15:0) => PG(i-12:0/a-15:0) + Phosphate; catalysed by Phosphatidylglycerophosphatase and protein-tyrosine phosphatase 1 (PTPMT1)
7. CDP-DG(i-22:0/i-15:0) + PG(i-12:0/a-15:0) => Cytidine monophosphate + CL(i-12:0/a-15:0/i-22:0/i-15:0); catalysed by Cardiolipin synthase (CRLS1)

Linked pathways:
Glycolysis via Dihydroxyacetone phosphate

Proteins:
Phosphatidate cytidylyltransferase 2 (CDS2, O95674); Cardiolipin synthase (CRLS1, Q9UJA2); CDP-diacylglycerol--glycerol-3-phosphate 3-phosphatidyltransferase, mitochondrial (PGS1, Q32NB8); Glycerol-3-phosphate acyltransferase 1, mitochondrial (GPAM, Q9HCL2); Glycerol-3-phosphate dehydrogenase [NAD(+)], cytoplasmic (GPD1, P21695); Phosphatidylglycerophosphatase and protein-tyrosine phosphatase 1 (PTPMT1, Q8WUK0); 1-acyl-sn-glycerol-3-phosphate acyltransferase epsilon (AGPAT5, Q9NUQ2)

Metabolites:
Anteisopentadecanoyl-CoA; CDP-DG(i-12:0/a-15:0); CDP-DG(i-22:0/i-15:0); CL(i-12:0/a-15:0/i-22:0/i-15:0); Coenzyme A; Cytidine monophosphate; Cytidine triphosphate; Dihydroxyacetone phosphate; Glycerol 3-phosphate; Hydrogen Ion; Isododecanoyl-CoA; LPA(i-12:0/0:0); NAD; NADH; PA(i-12:0/a-15:0); PG(i-12:0/a-15:0); PGP(i-12:0/a-15:0); Phosphate; Pyrophosphate; Water

References:
PMID 16678169, PMID 21173190, PMID 22409430, PMID 18238778, PMID 16460752, PMID 24549054, PMID 7772607, PMID 14702039, PMID 17974005